Methionine Metabolism in an organism or community that the file does not name
Subsystem of B2M13 (sirno/niche_expansion_data), a genome-scale metabolic model of an organism or community that the file does not name. It holds 19 reactions and 14 genes.
The model file names no subsystems; reactions are grouped by the subsystem or pathway that their identifiers have in BiGG, VMH, KEGG or MetaCyc, so a group may be only a fragment of its pathway.

reaction | equation | compartment | EC | gene rule | PMID
HSERTA: Homoserine O trans acetylase | Acetyl-CoA + L-Homoserine <=> CoA + O Acetyl L homoserine | cytosol | 2.3.1.31 | SEED_fig_6666666_289157_peg_2970 and SEED_fig_6666666_289157_peg_2971 | -
AHSERL2: O acetylhomoserine  thiol  lyase | Hydrogen sulfide + O Acetyl L homoserine => Acetate + H+ + L-Homocysteine | cytosol | 2.5.1.49 | SEED_fig_6666666_289157_peg_3226 | -
HCYSMT: Homocysteine S-methyltransferase | S-Adenosyl-L-methionine + L-Homocysteine => S-Adenosyl-L-homocysteine + H+ + L-Methionine | cytosol | 2.1.1.10 | SEED_fig_6666666_289157_peg_174 or SEED_fig_6666666_289157_peg_3210 | -
AHCYSNS: S-adenosylhomocysteine nucleosidase | S-Adenosyl-L-homocysteine + H2O => Adenine + S-Ribosyl-L-homocysteine | cytosol | 3.2.2.9 | SEED_fig_6666666_289157_peg_666 | -
RHCCE: S-ribosylhomocysteine cleavage enzyme | S-Ribosyl-L-homocysteine => 4,5-dihydroxy-2,3-pentanedione + L-Homocysteine | cytosol | 4.4.1.21 | SEED_fig_6666666_289157_peg_2806 | -
DHPTDCs: 4,5-dihydroxy-2,3-pentanedione cyclization (spontaneous) | 4,5-dihydroxy-2,3-pentanedione => H2O + 4-hydroxy-5-methyl-3(2H)-furanone | cytosol | - | none (spontaneous) | -
HCYSMT2: Homocysteine Methyltransferase | L-Homocysteine + S-Methyl-L-methionine => H+ + 2 L-Methionine | cytosol | 2.1.1.10 | SEED_fig_6666666_289157_peg_3210 | -
METAT: Methionine adenosyltransferase | ATP + H2O + L-Methionine => S-Adenosyl-L-methionine + Phosphate + Diphosphate | cytosol | 2.5.1.6 | SEED_fig_6666666_289157_peg_1575 | -
CYTOM: Cytosine 5 methyltransferase | S-Adenosyl-L-methionine + Cytosine <=> S-Adenosyl-L-homocysteine + H+ + 5-Methylcytosine | cytosol | 2.1.1.37 | - | -
METOX1s: Methionine oxidation (spontaneous) | Hydrogen peroxide + L-Methionine => H2O + L-Methionine Sulfoxide | cytosol | - | none (spontaneous) | -
METSOXR1: L-methionine-S-oxide reductase | L-Methionine Sulfoxide + Reduced thioredoxin => H2O + L-Methionine + Oxidized thioredoxin | cytosol | 1.8.4.14 | SEED_fig_6666666_289157_peg_1370 or SEED_fig_6666666_289157_peg_3058 or (SEED_fig_6666666_289157_peg_1370 and SEED_fig_6666666_289157_peg_3058) | -
METOX2s: Methionine oxidation 2 (spontaneous) | Hydrogen peroxide + L-Methionine => H2O + L-methionine-R-sulfoxide | cytosol | - | none (spontaneous) | -
METSOXR2: L-methionine-R-sulfoxide reductase | L-methionine-R-sulfoxide + Reduced thioredoxin => H2O + L-Methionine + Oxidized thioredoxin | cytosol | 1.8.4.14 | SEED_fig_6666666_289157_peg_1006 or SEED_fig_6666666_289157_peg_1370 or (SEED_fig_6666666_289157_peg_1006 and SEED_fig_6666666_289157_peg_1370) | -
METS: Methionine synthase | 5-Methyltetrahydrofolate + L-Homocysteine => H+ + L-Methionine + 5,6,7,8-Tetrahydrofolate | cytosol | 2.1.1.13 | SEED_fig_6666666_289157_peg_3103 | -
METS_1: METS | 5-Methyltetrahydrofolate + L-Homocysteine => L-Methionine + 5,6,7,8-Tetrahydrofolate | cytosol | 2.1.1.13 | SEED_fig_6666666_289157_peg_3103 | -
HSST: Homoserine O-succinyltransferase | L-Homoserine + Succinyl-CoA => CoA + O-Succinyl-L-homoserine | cytosol | 2.3.1.46 | - | -
SHSL1: O-succinylhomoserine lyase (L-cysteine) | L-Cysteine + O-Succinyl-L-homoserine => L-Cystathionine + H+ + Succinate | cytosol | 2.5.1.48 | SEED_fig_6666666_289157_peg_1630 | -
CYSTL: Cystathionine b-lyase | L-Cystathionine + H2O => L-Homocysteine + Ammonium + Pyruvate | cytosol | 4.4.1.8 | SEED_fig_6666666_289157_peg_767 | -
SHSL4r: O succinylhomoserine lyase  elimination   reversible | H2O + O-Succinyl-L-homoserine => 2-Oxobutanoate + H+ + Ammonium + Succinate | cytosol | 4.2.99.9 | SEED_fig_6666666_289157_peg_1630 | -

Genes: SEED_fig_6666666_289157_peg_666, SEED_fig_6666666_289157_peg_3226, SEED_fig_6666666_289157_peg_767, SEED_fig_6666666_289157_peg_174, SEED_fig_6666666_289157_peg_3210, SEED_fig_6666666_289157_peg_2970, SEED_fig_6666666_289157_peg_2971, SEED_fig_6666666_289157_peg_1575, SEED_fig_6666666_289157_peg_3103, SEED_fig_6666666_289157_peg_1370, SEED_fig_6666666_289157_peg_3058, SEED_fig_6666666_289157_peg_1006, SEED_fig_6666666_289157_peg_2806, SEED_fig_6666666_289157_peg_1630